A KEGG organism pathway
Organism: Formosa sp. Hel3_A1_48 (Prokaryotes > Bacteria > Bacteroidota > Formosa)
The steps and any description are KEGG's general ones. This genome's genes are matched to them by orthology.

[Reaction sequence 1]
(1) UMP <=> UDP. ATP + UMP <=> ADP + UDP (R00158, EC 2.7.4.22). Catalysed by uridylate kinase: FORMA_10940.
(2) UDP <=> UTP. ATP + UDP <=> ADP + UTP (R00156, EC 2.7.4.6). Catalysed by nucleoside-diphosphate kinase: FORMA_01170.
(3) UTP => CTP. ATP + UTP + Ammonia <=> ADP + Orthophosphate + CTP (R00571, EC 6.3.4.2). Catalysed by CTP synthase: FORMA_01400. Alternatively: ATP + UTP + L-Glutamine + H2O <=> ADP + Orthophosphate + CTP + L-Glutamate (R00573, EC 6.3.4.2). Catalysed by CTP synthase: FORMA_01400.
(4) CTP <=> CDP. ATP + CDP <=> ADP + CTP (R00570, EC 2.7.4.6). Catalysed by nucleoside-diphosphate kinase: FORMA_01170.

[Reaction sequence 2]
(1) ADP => dADP. dADP + Thioredoxin disulfide + H2O <=> Thioredoxin + ADP (R02017, EC 1.17.4.1). Catalysed by ribonucleoside-diphosphate reductase alpha chain: FORMA_13430; ribonucleoside-diphosphate reductase beta chain: FORMA_13420.
(2) dADP => dATP. ATP + dADP <=> ADP + dATP (R01137, EC 2.7.4.6). Catalysed by nucleoside-diphosphate kinase: FORMA_01170.
(3) New starting compound: GDP => dGDP. dGDP + Thioredoxin disulfide + H2O <=> GDP + Thioredoxin (R02019, EC 1.17.4.1). Catalysed by ribonucleoside-diphosphate reductase alpha chain: FORMA_13430; ribonucleoside-diphosphate reductase beta chain: FORMA_13420.
(4) dGDP => dGTP. ATP + dGDP <=> ADP + dGTP (R01857, EC 2.7.4.6). Catalysed by nucleoside-diphosphate kinase: FORMA_01170.
(5) New starting compound: CDP => dCDP. dCDP + Thioredoxin disulfide + H2O <=> Thioredoxin + CDP (R02024, EC 1.17.4.1). Catalysed by ribonucleoside-diphosphate reductase alpha chain: FORMA_13430; ribonucleoside-diphosphate reductase beta chain: FORMA_13420.
(6) dCDP <=> dCTP. ATP + dCDP <=> ADP + dCTP (R02326, EC 2.7.4.6). Catalysed by nucleoside-diphosphate kinase: FORMA_01170.
(7) New starting compound: UDP => dUDP. dUDP + Thioredoxin disulfide + H2O <=> Thioredoxin + UDP (R02018, EC 1.17.4.1). Catalysed by ribonucleoside-diphosphate reductase alpha chain: FORMA_13430; ribonucleoside-diphosphate reductase beta chain: FORMA_13420.
(8) dUDP <=> dUTP. ATP + dUDP <=> ADP + dUTP (R02331, EC 2.7.4.6). Catalysed by nucleoside-diphosphate kinase: FORMA_01170.

[Reaction sequence 3]
(1) L-Glutamine => Carbamoyl phosphate. 2 ATP + L-Glutamine + HCO3- + H2O <=> 2 ADP + Orthophosphate + L-Glutamate + Carbamoyl phosphate (R00575, EC 6.3.5.5). Catalysed by carbamoyl-phosphate synthase large subunit: FORMA_17180; carbamoyl-phosphate synthase small subunit: FORMA_07580.
(2) Carbamoyl phosphate => N-Carbamoyl-L-aspartate. Carbamoyl phosphate + L-Aspartate <=> Orthophosphate + N-Carbamoyl-L-aspartate (R01397, EC 2.1.3.2). Catalysed by aspartate carbamoyltransferase catalytic subunit: FORMA_00410.
(3) N-Carbamoyl-L-aspartate <=> (S)-Dihydroorotate. (S)-Dihydroorotate + H2O <=> N-Carbamoyl-L-aspartate (R01993, EC 3.5.2.3). Catalysed by dihydroorotase: FORMA_05010, FORMA_16750.
(4) (S)-Dihydroorotate <=> Orotate. (S)-Dihydroorotate + Quinone <=> Orotate + Hydroquinone (R01868, EC 1.3.5.2). Catalysed by dihydroorotate dehydrogenase: FORMA_15690.
(5) Orotate + 5-Phospho-alpha-D-ribose 1-diphosphate <=> Orotidine 5'-phosphate. Orotidine 5'-phosphate + Diphosphate <=> Orotate + 5-Phospho-alpha-D-ribose 1-diphosphate (R01870, EC 2.4.2.10). Catalysed by orotate phosphoribosyltransferase: FORMA_06380.
(6) Orotidine 5'-phosphate => UMP. Orotidine 5'-phosphate <=> UMP + CO2 (R00965, EC 4.1.1.23). Catalysed by orotidine-5'-phosphate decarboxylase: FORMA_03880.

[Reaction sequence 4 (genes listed for only part of it)]
(1) UDP => dUDP. Reaction R02018 (FORMA_13430, FORMA_13420), as in step 7 of reaction sequence 2.
(2) dUDP <=> dUTP. Reaction R02331 (FORMA_01170), as in step 8 of reaction sequence 2.
(3) dUTP => dUMP. dUTP + H2O <=> dUMP + Diphosphate (R02100, EC 3.6.1.23). Catalysed by dUTP diphosphatase: FORMA_12520.
(4) dUMP => dTMP. dUMP + 5,10-Methylenetetrahydrofolate <=> Dihydrofolate + dTMP (R02101, EC 2.1.1.45). Catalysed by thymidylate synthase: FORMA_09550.
(5) dTMP => dTDP. Reaction R02094. No gene is listed for this step.
(6) dTDP <=> dTTP. ATP + dTDP <=> ADP + dTTP (R02093, EC 2.7.4.6). Catalysed by nucleoside-diphosphate kinase: FORMA_01170.

[Further reactions]
  Uracil => UMP. UMP + Diphosphate <=> Uracil + 5-Phospho-alpha-D-ribose 1-diphosphate (R00966, EC 2.4.2.9). Catalysed by pyrimidine operon attenuation protein / uracil phosphoribosyltransferase: FORMA_00420, FORMA_05940.
  UMP => Uridine. UMP + H2O <=> Uridine + Orthophosphate (R00963, EC 3.1.3.5). Catalysed by 5'-nucleotidase: FORMA_03070; 5'/3'-nucleotidase: FORMA_04020.
  Uridine => UMP. ATP + Uridine <=> ADP + UMP (R00964, EC 2.7.1.48). Catalysed by uridine kinase: FORMA_00950.
  Uridine => UMP. UTP + Uridine <=> UDP + UMP (R00967). Catalysed by uridine kinase: FORMA_00950.
  Uridine => UMP. GTP + Uridine <=> GDP + UMP (R00968, EC 2.7.1.48). Catalysed by uridine kinase: FORMA_00950.
  Uridine => UMP. ITP + Uridine <=> IDP + UMP (R00970). Catalysed by uridine kinase: FORMA_00950.
  Uridine <=> Uracil. Uridine + Orthophosphate <=> Uracil + alpha-D-Ribose 1-phosphate (R01876, EC 2.4.2.3). Catalysed by uridine phosphorylase: FORMA_16440.
  Uridine => UMP. dGTP + Uridine <=> dGDP + UMP (R01880). Catalysed by uridine kinase: FORMA_00950.
  Uridine => UMP. dTTP + Uridine <=> dTDP + UMP (R02097). Catalysed by uridine kinase: FORMA_00950.
  Uridine => UMP. dCTP + Uridine <=> dCDP + UMP (R02327). Catalysed by uridine kinase: FORMA_00950.
  Uridine => UMP. dUTP + Uridine <=> dUDP + UMP (R02332). Catalysed by uridine kinase: FORMA_00950.
  dUMP => Deoxyuridine. dUMP + H2O <=> Deoxyuridine + Orthophosphate (R02102, EC 3.1.3.5). Catalysed by 5'-nucleotidase: FORMA_03070; 5'/3'-nucleotidase: FORMA_04020.
  Deoxyuridine => dUMP. ATP + Deoxyuridine <=> ADP + dUMP (R02099, EC 2.7.1.21). Catalysed by thymidine kinase: FORMA_11730.
  Deoxyuridine <=> Uracil. Deoxyuridine + Orthophosphate <=> Uracil + 2-Deoxy-D-ribose 1-phosphate (R02484, EC 2.4.2.3). Catalysed by uridine phosphorylase: FORMA_16440.
  dTMP => Thymidine. dTMP + H2O <=> Thymidine + Orthophosphate (R01569, EC 3.1.3.5). Catalysed by 5'-nucleotidase: FORMA_03070; 5'/3'-nucleotidase: FORMA_04020.
  Thymidine => dTMP. ATP + Thymidine <=> ADP + dTMP (R01567, EC 2.7.1.21). Catalysed by thymidine kinase: FORMA_11730.
  dTTP => dTMP. dTTP + H2O <=> dTMP + Diphosphate (R11323, EC 3.6.1.-). Catalysed by nucleoside triphosphate pyrophosphatase: FORMA_00770.
  UTP => UMP. UTP + H2O <=> UMP + Diphosphate (R00662, EC 3.6.1.-). Catalysed by nucleoside triphosphate pyrophosphatase: FORMA_00770.
  CTP => CMP. CTP + H2O <=> CMP + Diphosphate (R00515, EC 3.6.1.-). Catalysed by nucleoside triphosphate pyrophosphatase: FORMA_00770.
  Cytidine => CMP. ATP + Cytidine <=> ADP + CMP (R00513, EC 2.7.1.48). Catalysed by uridine kinase: FORMA_00950.
  CMP => Cytidine. CMP + H2O <=> Cytidine + Orthophosphate (R00511, EC 3.1.3.5). Catalysed by 5'-nucleotidase: FORMA_03070; 5'/3'-nucleotidase: FORMA_04020.
  Cytidine => CMP. UTP + Cytidine <=> UDP + CMP (R00516). Catalysed by uridine kinase: FORMA_00950.
  CMP <=> CDP. ATP + CMP <=> ADP + CDP (R00512, EC 2.7.4.25). Catalysed by CMP/dCMP kinase: FORMA_00460.
  dCMP => dUMP. dCMP + H2O <=> dUMP + Ammonia (R01663, EC 3.5.4.12). Catalysed by dCMP deaminase: FORMA_13380.
  dCMP => Deoxycytidine. dCMP + H2O <=> Deoxycytidine + Orthophosphate (R01664, EC 3.1.3.5). Catalysed by 5'-nucleotidase: FORMA_03070; 5'/3'-nucleotidase: FORMA_04020.
  Deoxycytidine => dCMP. ATP + Deoxycytidine <=> ADP + dCMP (R01666, EC 2.7.1.74). Catalysed by deoxyadenosine/deoxycytidine kinase: FORMA_09480.
  dCMP <=> dCDP. ATP + dCMP <=> ADP + dCDP (R01665, EC 2.7.4.25). Catalysed by CMP/dCMP kinase: FORMA_00460.
  2'-Deoxy-5-hydroxymethylcytidine-5'-diphosphate => 2'-Deoxy-5-hydroxymethylcytidine-5'-triphosphate. 2'-Deoxy-5-hydroxymethylcytidine-5'-diphosphate + ATP <=> 2'-Deoxy-5-hydroxymethylcytidine-5'-triphosphate + ADP (R00139, EC 2.7.4.6). Catalysed by nucleoside-diphosphate kinase: FORMA_01170.
  Deoxycytidine => Deoxyuridine. Deoxycytidine + H2O <=> Deoxyuridine + Ammonia (R02485, EC 3.5.4.5). Catalysed by cytidine deaminase: FORMA_05580.
  Cytidine => CMP. GTP + Cytidine <=> GDP + CMP (R00517, EC 2.7.1.48). Catalysed by uridine kinase: FORMA_00950.
  Cytidine => CMP. dATP + Cytidine <=> dADP + CMP (R01548). Catalysed by uridine kinase: FORMA_00950.
  Cytidine => Uridine. Cytidine + H2O <=> Uridine + Ammonia (R01878, EC 3.5.4.5). Catalysed by cytidine deaminase: FORMA_05580.
  Cytidine => CMP. dGTP + Cytidine <=> dGDP + CMP (R02091). Catalysed by uridine kinase: FORMA_00950.
  Cytidine => CMP. dCTP + Cytidine <=> dCDP + CMP (R02371). Catalysed by uridine kinase: FORMA_00950.
  Cytidine => CMP. dUTP + Cytidine <=> dUDP + CMP (R02372). Catalysed by uridine kinase: FORMA_00950.
  3'-UMP => Uridine. 3'-UMP + H2O <=> Uridine + Orthophosphate (R01877, EC 3.1.3.6). Catalysed by 5'/3'-nucleotidase: FORMA_04020.
  3'-CMP => Cytidine. 3'-CMP + H2O <=> Cytidine + Orthophosphate (R02370, EC 3.1.3.6). Catalysed by 5'/3'-nucleotidase: FORMA_04020.

Name of this pathway: Pyrimidine metabolism - Formosa sp. Hel3_A1_48
KEGG pathway foh00240
Class: Metabolism > Nucleotide metabolism

[Modules complete in this genome]
  Pyrimidine ribonucleotide biosynthesis, UMP => UDP/UTP,CDP/CTP (M00052)
  Deoxyribonucleotide biosynthesis, ADP/GDP/CDP/UDP => dATP/dGTP/dCTP/dUTP (M00053)
